A KEGG organism pathway
Organism: Bacteroides faecis (Prokaryotes > Bacteria > Bacteroidota > Bacteroides)
Genes are placed on KEGG's reference pathway by orthology. The organism may not use every step.
Only part of this genome's gene assignments is listed here. (part 6 of 6)

Further reactions
  myo-Inositol 4-phosphate <=> myo-Inositol. myo-Inositol 4-phosphate + H2O <=> myo-Inositol + Orthophosphate (R01186, EC 3.1.3.25). Catalysed by myo-inositol-1(or 4)-monophosphatase: K6V30_02985.
  N-Carbamoylputrescine <=> Putrescine. N-Carbamoylputrescine + H2O <=> Putrescine + CO2 + Ammonia (R01152, EC 3.5.1.53). Catalysed by N-carbamoylputrescine amidase: K6V30_16245.
  Putrescine <=> N-Acetylputrescine. Acetyl-CoA + Putrescine <=> CoA + N-Acetylputrescine (R01154, EC 2.3.1.57). Catalysed by diamine N-acetyltransferase: K6V30_17590.
  Agmatine <=> N1-[(S)-3-amino-3-carboxypropyl]agmatine. N1-[(S)-3-amino-3-carboxypropyl]agmatine + NADP+ + H2O <=> Agmatine + L-Aspartate 4-semialdehyde + NADPH + H+ (R13291, EC 1.5.1.55). Catalysed by carboxyaminopropylagmatine dehydrogenase: K6V30_11540.
  N1-[(S)-3-amino-3-carboxypropyl]agmatine <=> N1-(3-Aminopropyl)agmatine. N1-[(S)-3-amino-3-carboxypropyl]agmatine <=> N1-(3-Aminopropyl)agmatine + CO2 (R13284, EC 4.1.1.127). Catalysed by carboxyaminopropylagmatine decarboxylase: nspC (K6V30_15365).
  3'-Phosphoadenylyl sulfate <=> Adenylyl sulfate. 3'-Phosphoadenylyl sulfate + H2O <=> Adenylyl sulfate + Orthophosphate (R00508, EC 3.1.3.7). Catalysed by 3'(2'), 5'-bisphosphate nucleotidase: cysQ (K6V30_18620); bifunctional oligoribonuclease and PAP phosphatase NrnA: K6V30_08180.
  D-Galactose <=> D-Tagatose (R13545, EC 5.3.1.4). Catalysed by L-arabinose isomerase: araA.
  Arabinan <=> L-Arabinose. Arabinan + H2O <=> Arabinan + L-Arabinose (R01762, EC 3.2.1.55). Catalysed by alpha-L-arabinofuranosidase: K6V30_14695.
  Lactose <=> alpha-D-Glucose + D-Galactose. Lactose + H2O <=> alpha-D-Glucose + D-Galactose (R01678, EC 3.2.1.23). Catalysed by beta-galactosidase: K6V30_04310, K6V30_05095, K6V30_05295, K6V30_08655, K6V30_09260, K6V30_09770, K6V30_11765, K6V30_12405, K6V30_17125, K6V30_17190, K6V30_18345, K6V30_21755, K6V30_23870.
  Raffinose <=> Sucrose. Raffinose + H2O <=> D-Galactose + Sucrose (R01103, EC 3.2.1.22). Catalysed by alpha-galactosidase: K6V30_03790, K6V30_04065, K6V30_04375, K6V30_04385.
  Raffinose <=> Melibiose. Raffinose + H2O <=> Melibiose + D-Fructose (R02410, EC 3.2.1.26). Catalysed by beta-fructofuranosidase: K6V30_00880.
  Melibiose <=> D-Glucose. Melibiose + H2O <=> D-Galactose + D-Glucose (R01101, EC 3.2.1.22). Catalysed by alpha-galactosidase: K6V30_03790, K6V30_04065, K6V30_04375, K6V30_04385.
  Stachyose <=> D-Gal alpha 1->6D-Gal alpha 1->6D-Glucose. Stachyose + H2O <=> D-Gal alpha 1->6D-Gal alpha 1->6D-Glucose + D-Fructose (R03635, EC 3.2.1.26). Catalysed by beta-fructofuranosidase: K6V30_00880.
  D-Gal alpha 1->6D-Gal alpha 1->6D-Glucose <=> D-Galactose. D-Gal alpha 1->6D-Gal alpha 1->6D-Glucose + H2O <=> D-Galactose + Melibiose (R05549, EC 3.2.1.22). Catalysed by alpha-galactosidase: K6V30_03790, K6V30_04065, K6V30_04375, K6V30_04385.
  Raffinose <=> Stachyose. Stachyose + H2O <=> Raffinose + D-Galactose (R03634, EC 3.2.1.22). Catalysed by alpha-galactosidase: K6V30_03790, K6V30_04065, K6V30_04375, K6V30_04385.
  sn-Glycerol 3-phosphate <=> Glycerone phosphate. sn-Glycerol 3-phosphate + NAD+ <=> Glycerone phosphate + NADH + H+ (R00842, EC 1.1.1.94). Catalysed by glycerol-3-phosphate dehydrogenase (NAD(P)+): K6V30_25020.
  sn-Glycerol 3-phosphate <=> Glycerone phosphate. sn-Glycerol 3-phosphate + NADP+ <=> Glycerone phosphate + NADPH + H+ (R00844, EC 1.1.1.94). Catalysed by glycerol-3-phosphate dehydrogenase (NAD(P)+): K6V30_25020.
  N-Acetyl-D-glucosamine 6-phosphate <=> D-Glucosamine 6-phosphate. N-Acetyl-D-glucosamine 6-phosphate + H2O <=> D-Glucosamine 6-phosphate + Acetate (R02059, EC 3.5.1.25). Catalysed by N-acetylglucosamine-6-phosphate deacetylase: nagA (K6V30_06430), nagA (K6V30_15400), nagA (K6V30_15405).
  N-Acetyl-D-glucosamine 6-phosphate <=> N-Acetylmuramic acid 6-phosphate. (R)-Lactate + N-Acetyl-D-glucosamine 6-phosphate <=> N-Acetylmuramic acid 6-phosphate + H2O (R08555, EC 4.2.1.126). Catalysed by N-acetylmuramic acid 6-phosphate etherase: murQ (K6V30_13440).
  Ethylene glycol <=> Glycolaldehyde. Ethylene glycol + NAD+ <=> Glycolaldehyde + NADH + H+ (R01781, EC 1.1.1.77). Catalysed by lactaldehyde reductase: fucO (K6V30_07325).
  Lactosylceramide <=> Globotriaosylceramide. H2O + Globotriaosylceramide <=> D-Galactose + Lactosylceramide (R05961, EC 3.2.1.22). Catalysed by alpha-galactosidase: K6V30_03790, K6V30_04065, K6V30_04375, K6V30_04385.
  Globotriaosylceramide <=> Globoside. H2O + Globoside <=> N-Acetyl-D-galactosamine + Globotriaosylceramide (R05963, EC 3.2.1.52). Catalysed by hexosaminidase: K6V30_04230, K6V30_06475, K6V30_07780, K6V30_10230, K6V30_10495, K6V30_12390, K6V30_12610, K6V30_17465, K6V30_18350, K6V30_18355, K6V30_19230, K6V30_21760.
  GM3 <=> GM2. GM2 + H2O <=> GM3 + N-Acetyl-D-galactosamine (R06004, EC 3.2.1.52). Catalysed by hexosaminidase: K6V30_04230, K6V30_06475, K6V30_07780, K6V30_10230, K6V30_10495, K6V30_12390, K6V30_12610, K6V30_17465, K6V30_18350, K6V30_18355, K6V30_19230, K6V30_21760.
  5-Dehydro-4-deoxy-D-glucuronate <=> (4S)-4,6-Dihydroxy-2,5-dioxohexanoate (R04383, EC 5.3.1.17). Catalysed by 4-deoxy-L-threo-5-hexosulose-uronate ketol-isomerase: kduI (K6V30_04765), kduI (K6V30_08940).
  4-Deoxy-L-threo-hex-4-enopyranuronate <=> 5-Dehydro-4-deoxy-D-glucuronate (R13196, EC 4.2.99.25). Catalysed by unsaturated pyranuronate lyase: K6V30_04175.
  Phosphatidylglycerophosphate <=> Phosphatidylglycerol. Phosphatidylglycerophosphate + H2O <=> Phosphatidylglycerol + Orthophosphate (R02029, EC 3.1.3.27). Catalysed by phosphatidylglycerophosphatase A: K6V30_21105.
  Cardiolipin <=> Phosphatidylglycerol. 2 Phosphatidylglycerol <=> Cardiolipin + Glycerol (R07390, EC 2.7.8.-). Catalysed by cardiolipin synthase A/B: cls (K6V30_08435), cls (K6V30_24630).
  D-Glucose 6-phosphate <=> D-Glucose. ATP + D-Glucose <=> ADP + D-Glucose 6-phosphate (R00299, EC 2.7.1.1, 2.7.1.2). Catalysed by hexokinase: K6V30_01785; glucokinase: K6V30_01890, K6V30_11655.
  D-Glucose 6-phosphate <=> D-Fructose 6-phosphate (R00771, EC 5.3.1.9). Catalysed by glucose-6-phosphate isomerase: K6V30_25025.
  D-Glucose 6-phosphate <=> 1D-myo-Inositol 3-phosphate (R07324, EC 5.5.1.4). Catalysed by myo-inositol-1-phosphate synthase: K6V30_21110.
  Lactosylceramide <=> Glucosylceramide. Lactosylceramide + H2O <=> Glucosylceramide + D-Galactose (R03355, EC 3.2.1.23). Catalysed by beta-galactosidase: K6V30_04310, K6V30_05095, K6V30_05295, K6V30_08655, K6V30_09260, K6V30_09770, K6V30_11765, K6V30_12405, K6V30_17125, K6V30_17190, K6V30_18345, K6V30_21755, K6V30_23870.
  Lactosylceramide sulfate <=> Gangliotriaosylceramide-II3 sulfate. Gangliotriaosylceramide-II3 sulfate + H2O <=> Lactosylceramide sulfate + N-Acetyl-D-galactosamine (R12963, EC 3.2.1.52). Catalysed by hexosaminidase: K6V30_04230, K6V30_06475, K6V30_07780, K6V30_10230, K6V30_10495, K6V30_12390, K6V30_12610, K6V30_17465, K6V30_18350, K6V30_18355, K6V30_19230, K6V30_21760.
  Cys-Gly <=> Glycine + L-Cysteine. Cys-Gly + H2O <=> L-Cysteine + Glycine (R00899, EC 3.4.13.-). Catalysed by dipeptidase D: K6V30_08635, K6V30_21730.
  R-S-Cysteinylglycine <=> S-Substituted L-cysteine. R-S-Cysteinylglycine + H2O <=> S-Substituted L-cysteine + Glycine (R04951, EC 3.4.13.-). Catalysed by dipeptidase D: K6V30_08635, K6V30_21730.
  Glutathione disulfide <=> Glutathione. Hydrogen peroxide + 2 Glutathione <=> Glutathione disulfide + 2 H2O (R00274, EC 1.11.1.9). Catalysed by glutathione peroxidase: K6V30_08395.
  L-Fucose <=> L-Fuculose (R03163, EC 5.3.1.25, 5.3.1.3). Catalysed by L-fucose/D-arabinose isomerase: fucI (K6V30_19480).
  Nitroalkane <=> Nitrite. Ethylnitronate + Oxygen + Reduced FMN <=> Acetaldehyde + Nitrite + FMN + H2O (R00025, EC 1.13.12.16). Catalysed by nitronate monooxygenase: K6V30_23695.
  4-Hydroxy-2-oxoglutarate <=> Glyoxylate. 4-Hydroxy-2-oxoglutarate <=> Pyruvate + Glyoxylate (R00470, EC 4.1.3.42). Catalysed by 2-dehydro-3-deoxyphosphogluconate aldolase / (4S)-4-hydroxy-2-oxoglutarate aldolase: K6V30_19330.
  L-Asparagine <=> L-Aspartate. ATP + L-Aspartate + Ammonia <=> AMP + Diphosphate + L-Asparagine (R00483, EC 6.3.1.1). Catalysed by aspartate--ammonia ligase: asnA (K6V30_25055).
  L-Asparagine <=> L-Aspartate. L-Asparagine + H2O <=> L-Aspartate + Ammonia (R00485, EC 3.5.1.1). Catalysed by L-asparaginase: K6V30_01620, ansB (K6V30_02730), K6V30_19145.
  L-Asparagine <=> L-Aspartate. ATP + L-Aspartate + L-Glutamine + H2O <=> AMP + Diphosphate + L-Asparagine + L-Glutamate (R00578, EC 6.3.5.4). Catalysed by asparagine synthase (glutamine-hydrolysing): asnB (K6V30_19025).
  ITP <=> IMP. ITP + H2O <=> IMP + Diphosphate (R00720, EC 3.6.1.66). Catalysed by XTP/dITP diphosphohydrolase: K6V30_04350.
  ITP <=> IDP. ATP + IDP <=> ADP + ITP (R00722, EC 2.7.4.6). Catalysed by nucleoside-diphosphate kinase: ndk.
  Dolichyl phosphate D-mannose <=> GDP-mannose + Dolichyl phosphate. GDP-mannose + Dolichyl phosphate <=> GDP + Dolichyl phosphate D-mannose (R01009, EC 2.4.1.83). Catalysed by dolichol-phosphate mannosyltransferase: K6V30_14240.
  D-Ribose <=> D-Ribose 5-phosphate. ATP + D-Ribose <=> ADP + D-Ribose 5-phosphate (R01051, EC 2.7.1.15). Catalysed by ribokinase: rbsK (K6V30_02995), rbsK (K6V30_03000).
  Butanoylphosphate <=> Butanoyl-CoA. Butanoyl-CoA + Orthophosphate <=> CoA + Butanoylphosphate (R01174, EC 2.3.1.19). Catalysed by phosphate butyryltransferase: K6V30_02135.
  O-Acetyl-L-homoserine <=> L-Homocysteine. O-Acetyl-L-homoserine + Hydrogen sulfide <=> L-Homocysteine + Acetate (R01287, EC 2.5.1.49). Catalysed by O-acetylhomoserine (thiol)-lyase: K6V30_01540, K6V30_23860.
  2-Oxosuccinamate <=> Oxaloacetate. 2-Oxosuccinamate + H2O <=> Oxaloacetate + Ammonia (R00348, EC 3.5.1.3). Catalysed by omega-amidase: K6V30_14280.
  Acyl-[acyl-carrier protein] <=> trans-2,3-Dehydroacyl-[acyl-carrier protein]. Acyl-[acyl-carrier protein] + NADP+ <=> trans-2,3-Dehydroacyl-[acyl-carrier protein] + NADPH + H+ (R01404, EC 1.3.1.10). Catalysed by enoyl-[acyl-carrier protein] reductase I: K6V30_09500.
  1,4-beta-D-Xylan <=> D-Xylose. D-Xylose + 1,4-beta-D-Xylan <=> 1,4-beta-D-Xylan + H2O (R01433, EC 3.2.1.37). Catalysed by xylan 1,4-beta-xylosidase: K6V30_09285.
  D-Xylose <=> D-Xylulose (R01432, EC 5.3.1.5). Catalysed by xylose isomerase: xylA.
  Cob(I)alamin <=> Cobamide coenzyme. ATP + Cob(I)alamin <=> Triphosphate + Cobamide coenzyme (R01492, EC 2.5.1.17). Catalysed by cob(I)alamin adenosyltransferase: K6V30_02745; cob(I)alamin adenosyltransferase: cobO.
  Deoxycytidine <=> dCMP. dCMP + H2O <=> Deoxycytidine + Orthophosphate (R01664, EC 3.1.3.5). Catalysed by 5'-nucleotidase: K6V30_01835; 5'/3'-nucleotidase: surE.
  Butanoylphosphate <=> Butanoic acid. ATP + Butanoic acid <=> ADP + Butanoylphosphate (R01688, EC 2.7.2.7). Catalysed by butyrate kinase: buk (K6V30_02140).
  Pyridoxal <=> Pyridoxamine. Pyridoxamine + H2O + Oxygen <=> Pyridoxal + Ammonia + Hydrogen peroxide (R01710, EC 1.4.3.5). Catalysed by pyridoxamine 5'-phosphate oxidase: pdxH.
  Pyridoxal <=> Pyridoxine. Pyridoxine + Oxygen <=> Pyridoxal + Hydrogen peroxide (R01711, EC 1.4.3.5). Catalysed by pyridoxamine 5'-phosphate oxidase: pdxH.
  (R)-S-Lactoylglutathione <=> (R)-Lactate. (R)-S-Lactoylglutathione + H2O <=> Glutathione + (R)-Lactate (R01736, EC 3.1.2.6). Catalysed by hydroxyacylglutathione hydrolase: K6V30_17695.
  O-Acetyl-L-homoserine <=> L-Homoserine. Acetyl-CoA + L-Homoserine <=> CoA + O-Acetyl-L-homoserine (R01776, EC 2.3.1.31). Catalysed by homoserine O-succinyltransferase/O-acetyltransferase: metA.
  D-Glucosamine <=> D-Glucosamine 6-phosphate. ATP + D-Glucosamine <=> ADP + D-Glucosamine 6-phosphate (R01961, EC 2.7.1.1). Catalysed by hexokinase: K6V30_01785.
  O-Acetyl-L-homoserine <=> L-Homocysteine. O-Acetyl-L-homoserine + Thiosulfate + Thioredoxin + H+ <=> L-Homocysteine + Sulfite + Thioredoxin disulfide + Acetate (R02026). Catalysed by O-acetylhomoserine (thiol)-lyase: K6V30_01540, K6V30_23860.
  5alpha-Pregnane-3,20-dione <=> Progesterone. 5alpha-Pregnane-3,20-dione + NADP+ <=> Progesterone + NADPH + H+ (R02208, EC 1.3.1.22). Catalysed by 3-oxo-5-alpha-steroid 4-dehydrogenase 1: K6V30_24730.
  Propane-1,2-diol <=> (S)-Lactaldehyde. Propane-1,2-diol + NAD+ <=> (S)-Lactaldehyde + NADH + H+ (R02257, EC 1.1.1.77). Catalysed by lactaldehyde reductase: fucO.
  Nicotinamide-beta-riboside <=> Nicotinamide. Nicotinamide-beta-riboside + Orthophosphate <=> Nicotinamide + alpha-D-Ribose 1-phosphate (R02294, EC 2.4.2.1). Catalysed by purine-nucleoside phosphorylase: K6V30_23150.
  Nicotinamide-beta-riboside <=> Nicotinamide D-ribonucleotide. Nicotinamide D-ribonucleotide + H2O <=> Nicotinamide-beta-riboside + Orthophosphate (R02323, EC 3.1.3.5). Catalysed by 5'-nucleotidase: K6V30_01835; 5'/3'-nucleotidase: surE.
  Nicotinamide D-ribonucleotide <=> NAD+. NAD+ + H2O <=> AMP + Nicotinamide D-ribonucleotide (R00103, EC 3.6.1.22). Catalysed by NAD+ diphosphatase: nudC.
  Nicotinamide D-ribonucleotide <=> NAD+. ATP + Nicotinamide D-ribonucleotide <=> Diphosphate + NAD+ (R00137, EC 2.7.7.18). Catalysed by nicotinate-nucleotide adenylyltransferase: K6V30_24505.
  L-Rhamnose <=> L-Rhamnulose (R02437, EC 5.3.1.14). Catalysed by L-rhamnose isomerase: K6V30_07310.
  L-Rhamnulose <=> L-Rhamnulose 1-phosphate. ATP + L-Rhamnulose <=> ADP + L-Rhamnulose 1-phosphate (R03014, EC 2.7.1.5). Catalysed by rhamnulokinase: rhaB, K6V30_19490.
  L-Rhamnulose 1-phosphate <=> Glycerone phosphate. L-Rhamnulose 1-phosphate <=> Glycerone phosphate + (S)-Lactaldehyde (R02263, EC 4.1.2.19). Catalysed by rhamnulose-1-phosphate aldolase: rhaD.
  Deoxycytidine <=> Deoxyuridine. Deoxycytidine + H2O <=> Deoxyuridine + Ammonia (R02485, EC 3.5.4.5). Catalysed by cytidine deaminase: cdd.
  Deoxyuridine <=> dUMP. ATP + Deoxyuridine <=> ADP + dUMP (R02099, EC 2.7.1.21). Catalysed by thymidine kinase: K6V30_01060.
  Deoxyuridine <=> dUMP. dUMP + H2O <=> Deoxyuridine + Orthophosphate (R02102, EC 3.1.3.5). Catalysed by 5'-nucleotidase: K6V30_01835; 5'/3'-nucleotidase: surE.
  Deoxyuridine <=> Uracil. Deoxyuridine + Orthophosphate <=> Uracil + 2-Deoxy-D-ribose 1-phosphate (R02484, EC 2.4.2.3, 2.4.2.1). Catalysed by uridine phosphorylase: K6V30_11225; purine-nucleoside phosphorylase: K6V30_23150.
  (R)-S-Lactoylglutathione <=> Methylglyoxal. (R)-S-Lactoylglutathione <=> Glutathione + Methylglyoxal (R02530, EC 4.4.1.5). Catalysed by lactoylglutathione lyase: K6V30_21435.
  beta-D-Fructose 6-phosphate <=> alpha-D-Glucose 6-phosphate. alpha-D-Glucose 6-phosphate <=> beta-D-Fructose 6-phosphate (R02740, EC 5.3.1.9). Catalysed by glucose-6-phosphate isomerase: K6V30_25025.
  2-Deoxy-D-ribose 5-phosphate <=> D-Glyceraldehyde 3-phosphate. 2-Deoxy-D-ribose 5-phosphate <=> D-Glyceraldehyde 3-phosphate + Acetaldehyde (R01066, EC 4.1.2.4). Catalysed by deoxyribose-phosphate aldolase: deoC (K6V30_04955), deoC (K6V30_10655).
  2-Deoxy-D-ribose 5-phosphate <=> Deoxyribose. 2-Deoxy-D-ribose 5-phosphate + ADP <=> Deoxyribose + ATP (R02750, EC 2.7.1.15). Catalysed by ribokinase: rbsK.
  3-Oxoacyl-[acyl-carrier protein] <=> (3R)-3-Hydroxyacyl-[acyl-carrier protein]. (3R)-3-Hydroxyacyl-[acyl-carrier protein] + NADP+ <=> 3-Oxoacyl-[acyl-carrier protein] + NADPH + H+ (R02767, EC 1.1.1.100). Catalysed by 3-oxoacyl-[acyl-carrier protein] reductase: fabG.
  (3R)-3-Hydroxyacyl-[acyl-carrier protein] <=> trans-2,3-Dehydroacyl-[acyl-carrier protein]. (3R)-3-Hydroxyacyl-[acyl-carrier protein] <=> trans-2,3-Dehydroacyl-[acyl-carrier protein] + H2O (R10208, EC 4.2.1.59). Catalysed by UDP-3-O-[3-hydroxymyristoyl] N-acetylglucosamine deacetylase / 3-hydroxyacyl-[acyl-carrier-protein] dehydratase: K6V30_09595.
  UDP-N-acetylmuramoyl-L-alanine <=> UDP-N-acetylmuramoyl-L-alanyl-D-glutamate. ATP + UDP-N-acetylmuramoyl-L-alanine + D-Glutamate <=> ADP + Orthophosphate + UDP-N-acetylmuramoyl-L-alanyl-D-glutamate (R02783, EC 6.3.2.9). Catalysed by UDP-N-acetylmuramoylalanine--D-glutamate ligase: murD (K6V30_05865).
  UDP-N-acetylmuramoyl-L-alanyl-gamma-D-glutamyl-L-lysine <=> UDPMurNAc(oyl-L-Ala-D-gamma-Glu-L-Lys-D-Ala-D-Ala). ATP + UDP-N-acetylmuramoyl-L-alanyl-gamma-D-glutamyl-L-lysine + D-Alanyl-D-alanine <=> ADP + Orthophosphate + UDPMurNAc(oyl-L-Ala-D-gamma-Glu-L-Lys-D-Ala-D-Ala) (R04573, EC 6.3.2.10). Catalysed by Alr-MurF fusion protein: K6V30_08915; UDP-N-acetylmuramoyl-tripeptide--D-alanyl-D-alanine ligase: K6V30_06695.
  UDPMurNAc(oyl-L-Ala-D-gamma-Glu-L-Lys-D-Ala-D-Ala) <=> MurAc(oyl-L-Ala-D-gamma-Glu-L-Lys-D-Ala-D-Ala)-diphospho-undecaprenol. UDPMurNAc(oyl-L-Ala-D-gamma-Glu-L-Lys-D-Ala-D-Ala) + di-trans,poly-cis-Undecaprenyl phosphate <=> UMP + MurAc(oyl-L-Ala-D-gamma-Glu-L-Lys-D-Ala-D-Ala)-diphospho-undecaprenol (R05629, EC 2.7.8.13). Catalysed by phospho-N-acetylmuramoyl-pentapeptide-transferase: K6V30_05870.
  MurAc(oyl-L-Ala-D-gamma-Glu-L-Lys-D-Ala-D-Ala)-diphospho-undecaprenol <=> Undecaprenyl-diphospho-N-acetylmuramoyl-(N-acetylglucosamine)-L-alanyl-gamma-D-glutamyl-L-lysyl-D-alanyl-D-alanine. MurAc(oyl-L-Ala-D-gamma-Glu-L-Lys-D-Ala-D-Ala)-diphospho-undecaprenol + UDP-N-acetyl-alpha-D-glucosamine <=> Undecaprenyl-diphospho-N-acetylmuramoyl-(N-acetylglucosamine)-L-alanyl-gamma-D-glutamyl-L-lysyl-D-alanyl-D-alanine + UDP (R05662, EC 2.4.1.227). Catalysed by UDP-N-acetylglucosamine--N-acetylmuramyl-(pentapeptide) pyrophosphoryl-undecaprenol N-acetylglucosamine transferase: murG.
  XTP <=> Xanthosine 5'-phosphate. XTP + H2O <=> Xanthosine 5'-phosphate + Diphosphate (R02720, EC 3.6.1.66). Catalysed by XTP/dITP diphosphohydrolase: K6V30_04350.
  Pantetheine <=> Pantetheine 4'-phosphate. ATP + Pantetheine <=> ADP + Pantetheine 4'-phosphate (R02971, EC 2.7.1.33). Catalysed by type III pantothenate kinase: K6V30_10365.
  UDP-N-acetylmuramoyl-L-alanine <=> UDP-N-acetylmuramate. ATP + UDP-N-acetylmuramate + L-Alanine <=> ADP + Orthophosphate + UDP-N-acetylmuramoyl-L-alanine (R03193, EC 6.3.2.8). Catalysed by UDP-N-acetylmuramate--alanine ligase: murC (K6V30_05845).
  2-Carboxy-2,5-dihydro-5-oxofuran-2-acetate <=> 2-Oxo-2,3-dihydrofuran-5-acetate. 2-Carboxy-2,5-dihydro-5-oxofuran-2-acetate <=> 2-Oxo-2,3-dihydrofuran-5-acetate + CO2 (R03470, EC 4.1.1.44). Catalysed by 4-carboxymuconolactone decarboxylase: K6V30_20205.
  2',3'-Cyclic AMP <=> 3'-AMP. 2',3'-Cyclic AMP + H2O <=> 3'-AMP (R03537, EC 3.1.4.16). Catalysed by 2',3'-cyclic-nucleotide 2'-phosphodiesterase / 3'-nucleotidase: K6V30_18150.
  3'-AMP <=> Adenosine. 3'-AMP + H2O <=> Adenosine + Orthophosphate (R01562, EC 3.1.3.6). Catalysed by 2',3'-cyclic-nucleotide 2'-phosphodiesterase / 3'-nucleotidase: K6V30_18150; 5'/3'-nucleotidase: surE.
  2',3'-Cyclic UMP <=> 3'-UMP. 2',3'-Cyclic UMP + H2O <=> 3'-UMP (R03538, EC 3.1.4.16). Catalysed by 2',3'-cyclic-nucleotide 2'-phosphodiesterase / 3'-nucleotidase: K6V30_18150.
  3'-UMP <=> Uridine. 3'-UMP + H2O <=> Uridine + Orthophosphate (R01877, EC 3.1.3.6). Catalysed by 2',3'-cyclic-nucleotide 2'-phosphodiesterase / 3'-nucleotidase: K6V30_18150; 5'/3'-nucleotidase: surE.
  Carbamate <=> Carbamoyl phosphate. ATP + Carbamate <=> ADP + Carbamoyl phosphate (R01395, EC 6.3.5.5). Catalysed by carbamoyl-phosphate synthase large subunit: carB; carbamoyl-phosphate synthase small subunit: carA.
  D-Allose 6-phosphate <=> D-Allulose 6-phosphate (R09030, EC 5.3.1.6). Catalysed by ribose 5-phosphate isomerase B: rpiB.
  L-Selenocysteine <=> L-Alanine + Hydrogen selenide. L-Selenocysteine + Reduced acceptor <=> Hydrogen selenide + L-Alanine + Acceptor (R03599, EC 4.4.1.16). Catalysed by cysteine desulfurase / selenocysteine lyase: K6V30_05665.
  Glutaminyl-tRNA <=> L-Glutamine. ATP + L-Glutamine + tRNA(Gln) <=> AMP + Diphosphate + Glutaminyl-tRNA (R03652, EC 6.1.1.18). Catalysed by glutaminyl-tRNA synthetase: K6V30_19760.
  2',3'-Cyclic CMP <=> 3'-CMP. 2',3'-Cyclic CMP + H2O <=> 3'-CMP (R03929, EC 3.1.4.16). Catalysed by 2',3'-cyclic-nucleotide 2'-phosphodiesterase / 3'-nucleotidase: K6V30_18150.
  3'-CMP <=> Cytidine. 3'-CMP + H2O <=> Cytidine + Orthophosphate (R02370, EC 3.1.3.6). Catalysed by 2',3'-cyclic-nucleotide 2'-phosphodiesterase / 3'-nucleotidase: K6V30_18150; 5'/3'-nucleotidase: surE.
  2-Aminoethylphosphonate <=> Phosphonoacetaldehyde. 2-Aminoethylphosphonate + Pyruvate <=> Phosphonoacetaldehyde + L-Alanine (R04152, EC 2.6.1.37). Catalysed by 2-aminoethylphosphonate-pyruvate transaminase: K6V30_24160.
  Globoside <=> alpha-D-Galactosyl-(1->4)-beta-D-galactosyl-(1->4)-beta-D-glucosyl-(1<->1)-ceramide. alpha-D-Galactosyl-(1->4)-beta-D-galactosyl-(1->4)-beta-D-glucosyl-(1<->1)-ceramide + N-Acetyl-D-galactosamine <=> Globoside + H2O (R04184, EC 3.2.1.52). Catalysed by hexosaminidase: K6V30_04230, K6V30_06475, K6V30_07780, K6V30_10230, K6V30_10495, K6V30_12390, K6V30_12610, K6V30_17465, K6V30_18350, K6V30_18355, K6V30_19230, K6V30_21760.
  alpha-D-Galactosyl-(1->4)-beta-D-galactosyl-(1->4)-beta-D-glucosyl-(1<->1)-ceramide <=> Lactosylceramide. alpha-D-Galactosyl-(1->4)-beta-D-galactosyl-(1->4)-beta-D-glucosyl-(1<->1)-ceramide + H2O <=> D-Galactose + Lactosylceramide (R03618, EC 3.2.1.22). Catalysed by alpha-galactosidase: K6V30_03790, K6V30_04065, K6V30_04375, K6V30_04385.
  N-Acetyl-D-galactosaminyl-(N-acetylneuraminyl)-D-galactosyl-D-glucosylceramide <=> GM3. N-Acetyl-D-galactosaminyl-(N-acetylneuraminyl)-D-galactosyl-D-glucosylceramide + H2O <=> GM3 + N-Acetyl-D-galactosamine (R04586, EC 3.2.1.52). Catalysed by hexosaminidase: K6V30_04230, K6V30_06475, K6V30_07780, K6V30_10230, K6V30_10495, K6V30_12390, K6V30_12610, K6V30_17465, K6V30_18350, K6V30_18355, K6V30_19230, K6V30_21760.
  GM3 <=> Lactosylceramide. Lactosylceramide + N-Acetylneuraminate <=> GM3 + H2O (R03491, EC 3.2.1.18). Catalysed by sialidase-1: K6V30_18375.
  L-Selenocystathionine <=> Selenohomocysteine. L-Selenocystathionine + H2O <=> Selenohomocysteine + Ammonia + Pyruvate (R04941, EC 4.4.1.13). Catalysed by cysteine-S-conjugate beta-lyase: K6V30_09090, K6V30_20220.
  Selenohomocysteine <=> L-Selenomethionine. Selenohomocysteine + 5-Methyltetrahydropteroyltri-L-glutamate <=> L-Selenomethionine + Tetrahydropteroyltri-L-glutamate (R09365, EC 2.1.1.13). Catalysed by 5-methyltetrahydrofolate--homocysteine methyltransferase: metH.
  L-Selenomethionine <=> Selenomethionyl-tRNA(Met). ATP + L-Selenomethionine + tRNA(Met) <=> AMP + Diphosphate + Selenomethionyl-tRNA(Met) (R04773, EC 6.1.1.10). Catalysed by methionyl-tRNA synthetase: metG (K6V30_03550).
  GA2 <=> Lactosylceramide. GA2 + H2O <=> Lactosylceramide + N-Acetyl-D-galactosamine (R03492, EC 3.2.1.52). Catalysed by hexosaminidase: K6V30_04230, K6V30_06475, K6V30_07780, K6V30_10230, K6V30_10495, K6V30_12390, K6V30_12610, K6V30_17465, K6V30_18350, K6V30_18355, K6V30_19230, K6V30_21760.
  2',3'-Cyclic GMP <=> Guanosine 3'-phosphate. 2',3'-Cyclic GMP + H2O <=> Guanosine 3'-phosphate (R05135, EC 3.1.4.16). Catalysed by 2',3'-cyclic-nucleotide 2'-phosphodiesterase / 3'-nucleotidase: K6V30_18150.
  Guanosine 3'-phosphate <=> Guanosine. Guanosine 3'-phosphate + H2O <=> Guanosine + Orthophosphate (R02148, EC 3.1.3.6). Catalysed by 2',3'-cyclic-nucleotide 2'-phosphodiesterase / 3'-nucleotidase: K6V30_18150; 5'/3'-nucleotidase: surE.
  L-Allothreonine <=> Glycine. L-Allothreonine <=> Glycine + Acetaldehyde (R06171, EC 4.1.2.48). Catalysed by threonine aldolase: K6V30_22475.
  (R)-Lipoate <=> Lipoyl-AMP. ATP + (R)-Lipoate <=> Diphosphate + Lipoyl-AMP (R07770, EC 6.3.1.20). Catalysed by lipoate---protein ligase: K6V30_14505.
  Linamarin <=> Acetone cyanohydrin. Linamarin + H2O <=> Acetone cyanohydrin + beta-D-Glucose (R10040, EC 3.2.1.21). Catalysed by beta-glucosidase: K6V30_03740, K6V30_04365, K6V30_04425, K6V30_05125, bglX, K6V30_10525, K6V30_12540.
  L-Allothreonine <=> L-2-Amino-3-oxobutanoic acid. L-Allothreonine + NADP+ <=> L-2-Amino-3-oxobutanoic acid + NADPH + H+ (R10851, EC 1.1.1.381). Catalysed by 3-hydroxy acid dehydrogenase / malonic semialdehyde reductase: K6V30_18630.
  (S)-2-Aminobutanoate <=> 2-Oxobutanoate. (S)-2-Aminobutanoate + 2-Oxoglutarate <=> 2-Oxobutanoate + L-Glutamate (R10991, EC 2.6.1.42). Catalysed by branched-chain amino acid aminotransferase: K6V30_07905.
  (R)-Lipoate <=> Enzyme N6-(lipoyl)lysine. ATP + (R)-Lipoate + [Lipoyl-carrier protein]-L-lysine <=> Protein N6-(lipoyl)lysine + AMP + Diphosphate (R11143, EC 6.3.1.20). Catalysed by lipoate---protein ligase: K6V30_14505.
  Dextran <=> Isomaltose (R11309, EC 3.2.1.11). Catalysed by dextranase: K6V30_04200.
  H. pylori KDO2-lipid IVA <=> Stearoyl-KDO2-lipid IVA. Octadecanoyl-[acyl-carrier protein] + H. pylori KDO2-lipid IVA <=> Stearoyl-KDO2-lipid IVA + Acyl-carrier protein (R12193, EC 2.3.1.-). Catalysed by Kdo2-lipid IVA lauroyltransferase/acyltransferase: K6V30_00485.
  (R)-Lipoate <=> Lipoylprotein. ATP + (R)-Lipoate + Glycine cleavage system H <=> Lipoylprotein + AMP + Diphosphate (R12433, EC 6.3.1.20). Catalysed by lipoate---protein ligase: K6V30_14505.
  Dihydrolipoate <=> Dihydrolipoyl-AMP. ATP + Dihydrolipoate <=> Dihydrolipoyl-AMP + Diphosphate (R12434). Catalysed by lipoate---protein ligase: K6V30_14505.
  Daidzin <=> Daidzein. Daidzin + H2O <=> Daidzein + beta-D-Glucose (R13051, EC 3.2.1.21). Catalysed by beta-glucosidase: K6V30_03740, K6V30_04365, K6V30_04425, K6V30_05125, bglX, K6V30_10525, K6V30_12540.
  Acyl-[acyl-carrier protein] + Malonyl-[acyl-carrier protein] <=> 3-Oxoacyl-[acyl-carrier protein] + CO2 + Acyl-carrier protein (R02768, EC 2.3.1.179). Catalysed by 3-oxoacyl-[acyl-carrier-protein] synthase II: fabF.

Other genes on the map
  atpB (K6V30_15590): F-type H+-transporting ATPase subunit a [K02108]
  atpF (K6V30_15600): F-type H+-transporting ATPase subunit b [K02109]
  atpE (K6V30_15595): F-type H+-transporting ATPase subunit c [K02110]
  atpA (K6V30_15610): F0F1 ATP synthase subunit alpha [K02111; EC 7.1.2.2, 7.2.2.1]
  atpD (K6V30_15575): F0F1 ATP synthase subunit beta [K02112; EC 7.1.2.2, 7.2.2.1]
  atpC (K6V30_15580): F-type H+-transporting ATPase subunit epsilon [K02114]
  K6V30_15615: F0F1 ATP synthase subunit gamma [K02115]
  K6V30_19615: V-type ATP synthase subunit A [K02117; EC 7.1.2.2, 7.2.2.1]
  K6V30_19605: V-type ATP synthase subunit D [K02120]
  K6V30_19625: hypothetical protein [K02121]
  K6V30_06425: glucosamine-6-phosphate deaminase [K02564; EC 3.5.99.6]
  K6V30_09050: glucosamine-6-phosphate deaminase [K02564; EC 3.5.99.6]
  K6V30_14275: glucosamine-6-phosphate deaminase [K02564; EC 3.5.99.6]
  K6V30_05880: PASTA domain-containing protein [K03587; EC 3.4.16.4]
  mtgA (K6V30_17940): monofunctional biosynthetic peptidoglycan transglycosylase [K03814; EC 2.4.99.28]
  K6V30_21165: NAD(P)\/FAD-dependent oxidoreductase [K03885; EC 1.6.5.9]
  K6V30_15730: transglycosylase domain-containing protein [K05366; EC 2.4.99.28, 3.4.16.4]
  pbpC (K6V30_13575): penicillin-binding protein 1C [K05367; EC 2.4.99.28]
  mrdA (K6V30_07540): penicillin-binding protein 2 [K05515; EC 3.4.16.4]
  K6V30_19200: DoxX family membrane protein [K05908; EC 1.8.5.2]
  dacB (K6V30_04515): D-alanyl-D-alanine carboxypeptidase/D-alanyl-D-alanine-endopeptidase [K07259; EC 3.4.16.4, 3.4.21.-]
  K6V30_19495: L-rhamnose mutarotase [K29028; EC 5.1.3.29]

The pathway described above: Metabolic pathways - Bacteroides faecis
KEGG pathway bfe01100

Modules complete in this genome
  Lysine biosynthesis, DAP dehydrogenase pathway, aspartate => lysine (M00526)
  Lysine biosynthesis, DAP aminotransferase pathway, aspartate => lysine (M00527)
  Valine/isoleucine biosynthesis, pyruvate => valine / 2-oxobutanoate => isoleucine (M00019)
  Serine biosynthesis, glycerate-3P => serine (M00020)
  Cysteine biosynthesis, serine => cysteine (M00021)
  Tryptophan biosynthesis, chorismate => tryptophan (M00023)
  Riboflavin biosynthesis, plants and bacteria, GTP => riboflavin/FMN/FAD (M00125)
  Tetrahydrofolate biosynthesis, GTP => THF (M00126)
  Histidine biosynthesis, PRPP => histidine (M00026)
  Adenine ribonucleotide biosynthesis, IMP => ADP,ATP (M00049)
  Guanine ribonucleotide biosynthesis, IMP => GDP,GTP (M00050)
  De novo pyrimidine biosynthesis, glutamine (+ PRPP) => UMP (M00051)
  Pyrimidine ribonucleotide biosynthesis, UMP => UDP/UTP,CDP/CTP (M00052)
  beta-Oxidation, acyl-CoA synthesis (M00086)
  CMP-KDO biosynthesis, ribulose-5P => CMP-KDO (M00063)
  C1-unit interconversion, prokaryotes (M00140)
  Histidine degradation, histidine => N-formiminoglutamate => glutamate (M00045)
  Citrate cycle, first carbon oxidation, oxaloacetate => 2-oxoglutarate (M00010)
  Citrate cycle, second carbon oxidation, 2-oxoglutarate => oxaloacetate (M00011)
  Glycolysis, core module involving three-carbon compounds (M00002)
  Gluconeogenesis, oxaloacetate => fructose-6P (M00003)
  Pentose phosphate pathway (Pentose phosphate cycle) (M00004)
  PRPP biosynthesis, ribose-5P => PRPP (M00005)
  Pentose phosphate pathway, oxidative phase, glucose-6P => ribulose-5P (M00006)
  Glycolysis (Embden-Meyerhof pathway), glucose => pyruvate (M00001)
  NAD biosynthesis, aspartate => quinolinate => NAD (M00115)
  Pantothenate biosynthesis, valine/L-aspartate => pantothenate (M00119)
  Pentose phosphate pathway, non-oxidative phase, fructose-6P => ribose-5P (M00007)
  Proline biosynthesis, glutamate => proline (M00015)
  Coenzyme A biosynthesis, pantothenate => CoA (M00120)
  Biotin biosynthesis, pimeloyl-ACP/CoA => biotin (M00123)
  Isoleucine biosynthesis, pyruvate => 2-oxobutanoate (M00535)
  Glycine cleavage system (M00621)
  Galacturonate degradation, bacteria, galacturonate => pyruvate + glyceraldehyde-3P (M00631)
  F-type ATPase, prokaryotes and chloroplasts (M00157)
  Phosphate acetyltransferase-acetate kinase pathway, acetyl-CoA => acetate (M00579)
  Leucine biosynthesis, 2-oxoisovalerate => 2-oxoisocaproate (M00432)
  Fatty acid biosynthesis, elongation (M00083)
  Pyruvate oxidation, pyruvate => acetyl-CoA (M00307)
  Phosphatidylethanolamine (PE) biosynthesis, PA => PS => PE (M00093)
  CAM (Crassulacean acid metabolism), light (M00169)
  dTDP-L-Rha biosynthesis, Glc-1P => dTDP-L-Rha (M00793)
  Lipoic acid biosynthesis, plants and bacteria, octanoyl-ACP => dihydrolipoyl-E2/H (M00881)
  UDP-L-FucNAc biosynthesis, UDP-GlcNAc => UDP-L-FucNAc (M00923)
  GDP-L-Fuc biosynthesis, GDP-Man => GDP-L-Fuc (M01016)
  PreQ1 biosynthesis, GTP => 7-Aminomethyl-7-deazaguanine (M00988)
  UDP-GlcA/GalA biosynthesis, UDP-Glc => UDP-GlcA => UDP-GalA (M00999)
  UDP-ManNAcA biosynthesis, UDP-GlcNAc => UDP-ManNAcA (M01014)
  GDP-Man biosynthesis, Man => GDP-Man (M01015)
  GDP-L-Fuc biosynthesis, L-Fuc => GDP-L-Fuc (M01001)
  GDP-Man biosynthesis, Fru-6P => GDP-Man (M01000)

Related pathways
  Glycolysis / Gluconeogenesis; Citrate cycle (TCA cycle); Pentose phosphate pathway; Pentose and glucuronate interconversions; Fructose and mannose metabolism; Galactose metabolism; Ascorbate and aldarate metabolism; Fatty acid biosynthesis; Ubiquinone and other terpenoid-quinone biosynthesis; Oxidative phosphorylation; Arginine biosynthesis; Purine metabolism; Pyrimidine metabolism; Alanine, aspartate and glutamate metabolism; Glycine, serine and threonine metabolism; Monobactam biosynthesis; Cysteine and methionine metabolism; Valine, leucine and isoleucine degradation; Valine, leucine and isoleucine biosynthesis; Lysine biosynthesis; Lysine degradation; Arginine and proline metabolism; Carbapenem biosynthesis; Histidine metabolism; Tyrosine metabolism; Phenylalanine metabolism; Benzoate degradation; Tryptophan metabolism; Phenylalanine, tyrosine and tryptophan biosynthesis; Novobiocin biosynthesis; beta-Alanine metabolism; Taurine and hypotaurine metabolism; Phosphonate and phosphinate metabolism; Selenocompound metabolism; Cyanoamino acid metabolism; D-Amino acid metabolism; Glutathione metabolism; Starch and sucrose metabolism; Other glycan degradation; Amino sugar and nucleotide sugar metabolism; Streptomycin biosynthesis; Polyketide sugar unit biosynthesis; Neomycin, kanamycin and gentamicin biosynthesis; Acarbose and validamycin biosynthesis; Lipopolysaccharide biosynthesis; O-Antigen nucleotide sugar biosynthesis; Exopolysaccharide biosynthesis; Peptidoglycan biosynthesis; Teichoic acid biosynthesis; Glycerolipid metabolism; Inositol phosphate metabolism; Glycerophospholipid metabolism; Sphingolipid metabolism; Pyruvate metabolism; Glyoxylate and dicarboxylate metabolism; Propanoate metabolism; Butanoate metabolism; C5-Branched dibasic acid metabolism; One carbon pool by folate; Methane metabolism; Carbon fixation by Calvin cycle; Other carbon fixation pathways; Thiamine metabolism; Riboflavin metabolism; Vitamin B6 metabolism; Nicotinate and nicotinamide metabolism; Pantothenate and CoA biosynthesis; Biotin metabolism; Lipoic acid metabolism; Folate biosynthesis; Porphyrin metabolism; Terpenoid backbone biosynthesis; Nitrogen metabolism; Sulfur metabolism; Degradation of flavonoids; Biosynthesis of various plant secondary metabolites
